One subsystem of SRR9220211.asm1 (Gibbons-Lab/2021_microbiome_course_data), a genome-scale metabolic model of an organism or community that the file does not name: 5 reactions and 5 genes.
The model file names no subsystems; reactions are grouped by the subsystem or pathway that their identifiers have in BiGG, VMH, KEGG or MetaCyc, so a group may be only a fragment of its pathway.

1. Myo-inositol 1-phosphatase
   H2O + 1D-myo-Inositol 1-phosphate => Myo-Inositol + Phosphate  (cytosol)
   Genes: k141_856_25

2. UDP-N-acetylglucosamine diphosphorylase
   N-Acetyl-D-glucosamine 1-phosphate + UTP + H+ => Diphosphate + UDP-N-acetyl-D-glucosamine  (cytosol)
   Genes: k141_287_20

3. UDP-N-acetylglucosamine 1-carboxyvinyltransferase
   Phosphoenolpyruvate + UDP-N-acetyl-D-glucosamine => Phosphate + UDP-N-acetyl-3-O-(1-carboxyvinyl)-D-glucosamine  (cytosol)
   Genes: k141_212_11 or k141_728_2

4. Diacylglycerol kinase
   ATP + 1,2-diacyl-sn-glycerol 3-phosphate (MRSA) => ADP + H+ + Phosphatidic acid  (cytosol)
   Genes: k141_532_24

5. Phosphatidate phosphatase
   H2O + Phosphatidic acid => 1,2-diacyl-sn-glycerol 3-phosphate (MRSA) + Phosphate  (cytosol)

Genes: k141_532_24, k141_856_25, k141_212_11, k141_728_2, k141_287_20

Subsystem: Cell Wall/Membrane/Envelope Metabolism